# Metabolic pathways - Gynuella sunshinyii (part 9 of 9)
KEGG pathway gsn01100
Organism: Gynuella sunshinyii (Prokaryotes > Bacteria > other Gammaproteobacteria > Gynuella)
Projected from a reference pathway through KEGG orthologs, so not all of it need apply to this organism.

Further reactions:
- Deoxycytidine <=> dCMP. dCMP + H2O <=> Deoxycytidine + Orthophosphate (R01664, EC 3.1.3.5, 3.1.3.89). Catalysed by 5'-nucleotidase: YC6258_01115; 5'-deoxynucleotidase: YC6258_02623; 5'-nucleotidase / UDP-sugar diphosphatase: YC6258_05687.
- Pyridoxal <=> Pyridoxine. Pyridoxine + NADP+ <=> Pyridoxal + NADPH + H+ (R01708, EC 1.1.1.65). Catalysed by pyridoxine 4-dehydrogenase: YC6258_03711.
- Pyridoxal <=> Pyridoxamine. Pyridoxamine + H2O + Oxygen <=> Pyridoxal + Ammonia + Hydrogen peroxide (R01710, EC 1.4.3.5). Catalysed by pyridoxamine 5'-phosphate oxidase: YC6258_04427.
- Pyridoxal <=> Pyridoxine. Pyridoxine + Oxygen <=> Pyridoxal + Hydrogen peroxide (R01711, EC 1.4.3.5). Catalysed by pyridoxamine 5'-phosphate oxidase: YC6258_04427.
- (R)-S-Lactoylglutathione <=> (R)-Lactate. (R)-S-Lactoylglutathione + H2O <=> Glutathione + (R)-Lactate (R01736, EC 3.1.2.6). Catalysed by hydroxyacylglutathione hydrolase: YC6258_03274, YC6258_03385.
- O-Acetyl-L-homoserine <=> L-Homoserine. Acetyl-CoA + L-Homoserine <=> CoA + O-Acetyl-L-homoserine (R01776, EC 2.3.1.31). Catalysed by homoserine O-acetyltransferase/O-succinyltransferase: YC6258_00868.
- Quinate <=> 3-Dehydroquinate. Quinate + NAD+ <=> 3-Dehydroquinate + NADH + H+ (R01872, EC 1.1.1.24). Catalysed by quinate/shikimate dehydrogenase (NAD+): YC6258_01690.
- D-Glucosamine <=> D-Glucosamine 6-phosphate. ATP + D-Glucosamine <=> ADP + D-Glucosamine 6-phosphate (R01961, EC 2.7.1.8). Catalysed by glucosamine kinase: YC6258_00522.
- O-Acetyl-L-homoserine <=> L-Homocysteine. O-Acetyl-L-homoserine + Thiosulfate + Thioredoxin + H+ <=> L-Homocysteine + Sulfite + Thioredoxin disulfide + Acetate (R02026). Catalysed by O-acetylhomoserine (thiol)-lyase: YC6258_01226, YC6258_03193.
- D-Mannitol 1-phosphate <=> D-Fructose 6-phosphate. D-Mannitol 1-phosphate + NAD+ <=> D-Fructose 6-phosphate + NADH + H+ (R00758, EC 1.1.1.17). Catalysed by mannitol-1-phosphate 5-dehydrogenase: YC6258_05590.
- Prostaglandin D2 <=> Prostaglandin H2. Prostaglandin H2 <=> Prostaglandin D2 (R02266, EC 5.3.99.2). Catalysed by prostaglandin-H2 D-isomerase / glutathione transferase: YC6258_01641.
- Nicotinamide-beta-riboside <=> Nicotinamide. Nicotinamide-beta-riboside + Orthophosphate <=> Nicotinamide + alpha-D-Ribose 1-phosphate (R02294, EC 2.4.2.1). Catalysed by purine-nucleoside phosphorylase: YC6258_01004.
- Nicotinamide-beta-riboside <=> Nicotinamide D-ribonucleotide. Nicotinamide D-ribonucleotide + H2O <=> Nicotinamide-beta-riboside + Orthophosphate (R02323, EC 3.1.3.5). Catalysed by 5'-nucleotidase: YC6258_01115; 5'-nucleotidase / UDP-sugar diphosphatase: YC6258_05687.
- Nicotinamide D-ribonucleotide <=> NAD+. NAD+ + H2O <=> AMP + Nicotinamide D-ribonucleotide (R00103, EC 3.6.1.22, 3.6.1.9). Catalysed by NAD+ diphosphatase: YC6258_02555; nucleoside triphosphate diphosphatase: YC6258_02509.
- Nicotinamide D-ribonucleotide <=> NAD+. ATP + Nicotinamide D-ribonucleotide <=> Diphosphate + NAD+ (R00137, EC 2.7.7.1, 2.7.7.18). Catalysed by nicotinate-nucleotide adenylyltransferase: YC6258_02423; HTH-type transcriptional regulator, transcriptional repressor of NAD biosynthesis genes: YC6258_03347; bifunctional NMN adenylyltransferase/nudix hydrolase: YC6258_02135.
- Nicotinamide D-ribonucleotide <=> Nicotinamide. Nicotinamide D-ribonucleotide + Diphosphate <=> Nicotinamide + 5-Phospho-alpha-D-ribose 1-diphosphate (R01271, EC 2.4.2.12). Catalysed by nicotinamide phosphoribosyltransferase: YC6258_02134.
- Nicotinamide D-ribonucleotide <=> Nicotinate D-ribonucleotide. Nicotinamide D-ribonucleotide + H2O <=> Nicotinate D-ribonucleotide + Ammonia (R02322, EC 3.5.1.42). Catalysed by nicotinamide-nucleotide amidase: YC6258_02527.
- Nicotinamide-beta-riboside <=> Nicotinamide D-ribonucleotide. ATP + Nicotinamide-beta-riboside <=> ADP + Nicotinamide D-ribonucleotide (R02324, EC 2.7.1.22). Catalysed by HTH-type transcriptional regulator, transcriptional repressor of NAD biosynthesis genes: YC6258_03347.
- L-Rhamnose <=> L-Rhamnulose (R02437, EC 5.3.1.14). Catalysed by L-rhamnose isomerase / sugar isomerase: YC6258_04554.
- Deoxycytidine <=> Deoxyuridine. Deoxycytidine + H2O <=> Deoxyuridine + Ammonia (R02485, EC 3.5.4.5). Catalysed by cytidine deaminase: YC6258_01005.
- Deoxyuridine <=> dUMP. ATP + Deoxyuridine <=> ADP + dUMP (R02099, EC 2.7.1.21). Catalysed by thymidine kinase: YC6258_03744.
- Deoxyuridine <=> dUMP. dUMP + H2O <=> Deoxyuridine + Orthophosphate (R02102, EC 3.1.3.5, 3.1.3.89). Catalysed by 5'-nucleotidase: YC6258_01115; 5'-deoxynucleotidase: YC6258_02623; 5'-nucleotidase / UDP-sugar diphosphatase: YC6258_05687.
- Deoxyuridine <=> Uracil. Deoxyuridine + Orthophosphate <=> Uracil + 2-Deoxy-D-ribose 1-phosphate (R02484, EC 2.4.2.4, 2.4.2.1). Catalysed by thymidine phosphorylase: YC6258_01002; purine-nucleoside phosphorylase: YC6258_01004.
- (R)-Lactaldehyde <=> Methylglyoxal. (R)-Lactaldehyde + NAD+ <=> Methylglyoxal + NADH + H+ (R02527, EC 1.1.1.79). Catalysed by glyoxylate/hydroxypyruvate reductase: YC6258_01361; glyoxylate/hydroxypyruvate reductase: YC6258_04573.
- (R)-S-Lactoylglutathione <=> Methylglyoxal. (R)-S-Lactoylglutathione <=> Glutathione + Methylglyoxal (R02530, EC 4.4.1.5). Catalysed by lactoylglutathione lyase: YC6258_00981.
- Mannitol <=> D-Mannitol 1-phosphate. Protein N(pi)-phospho-L-histidine + Mannitol <=> Protein histidine + D-Mannitol 1-phosphate (R02704, EC 2.7.1.197). Catalysed by mannitol PTS system EIICBA or EIICB component: YC6258_05591.
- beta-D-Fructose 6-phosphate <=> alpha-D-Glucose 6-phosphate. alpha-D-Glucose 6-phosphate <=> beta-D-Fructose 6-phosphate (R02740, EC 5.3.1.9). Catalysed by glucose-6-phosphate isomerase: YC6258_05219.
- 2-Deoxy-D-ribose 1-phosphate <=> 2-Deoxy-D-ribose 5-phosphate (R02749, EC 5.4.2.7). Catalysed by phosphopentomutase: YC6258_01003.
- 2-Deoxy-D-ribose 5-phosphate <=> D-Glyceraldehyde 3-phosphate. 2-Deoxy-D-ribose 5-phosphate <=> D-Glyceraldehyde 3-phosphate + Acetaldehyde (R01066, EC 4.1.2.4). Catalysed by deoxyribose-phosphate aldolase: YC6258_01000.
- 2-Deoxy-D-ribose 5-phosphate <=> Deoxyribose. 2-Deoxy-D-ribose 5-phosphate + ADP <=> Deoxyribose + ATP (R02750, EC 2.7.1.15). Catalysed by ribokinase: YC6258_03030.
- 3-Oxoacyl-[acyl-carrier protein] <=> (3R)-3-Hydroxyacyl-[acyl-carrier protein]. (3R)-3-Hydroxyacyl-[acyl-carrier protein] + NADP+ <=> 3-Oxoacyl-[acyl-carrier protein] + NADPH + H+ (R02767, EC 1.1.1.100). Catalysed by 3-oxoacyl-[acyl-carrier protein] reductase: YC6258_01551, YC6258_02467, YC6258_03284, YC6258_03516, YC6258_05033.
- (3R)-3-Hydroxyacyl-[acyl-carrier protein] <=> trans-2,3-Dehydroacyl-[acyl-carrier protein]. (3R)-3-Hydroxyacyl-[acyl-carrier protein] <=> trans-2,3-Dehydroacyl-[acyl-carrier protein] + H2O (R10208, EC 4.2.1.59). Catalysed by 3-hydroxyacyl-[acyl-carrier protein] dehydratase / trans-2-decenoyl-[acyl-carrier protein] isomerase: YC6258_02619; 3-hydroxyacyl-[acyl-carrier-protein] dehydratase: YC6258_02646, YC6258_05032.
- UDP-N-acetylmuramoyl-L-alanine <=> UDP-N-acetylmuramoyl-L-alanyl-D-glutamate. ATP + UDP-N-acetylmuramoyl-L-alanine + D-Glutamate <=> ADP + Orthophosphate + UDP-N-acetylmuramoyl-L-alanyl-D-glutamate (R02783, EC 6.3.2.9). Catalysed by UDP-N-acetylmuramoylalanine--D-glutamate ligase: YC6258_02391.
- UDP-N-acetylmuramoyl-L-alanyl-gamma-D-glutamyl-L-lysine <=> UDPMurNAc(oyl-L-Ala-D-gamma-Glu-L-Lys-D-Ala-D-Ala). ATP + UDP-N-acetylmuramoyl-L-alanyl-gamma-D-glutamyl-L-lysine + D-Alanyl-D-alanine <=> ADP + Orthophosphate + UDPMurNAc(oyl-L-Ala-D-gamma-Glu-L-Lys-D-Ala-D-Ala) (R04573, EC 6.3.2.10). Catalysed by UDP-N-acetylmuramoyl-tripeptide--D-alanyl-D-alanine ligase: YC6258_02389.
- UDPMurNAc(oyl-L-Ala-D-gamma-Glu-L-Lys-D-Ala-D-Ala) <=> MurAc(oyl-L-Ala-D-gamma-Glu-L-Lys-D-Ala-D-Ala)-diphospho-undecaprenol. UDPMurNAc(oyl-L-Ala-D-gamma-Glu-L-Lys-D-Ala-D-Ala) + di-trans,poly-cis-Undecaprenyl phosphate <=> UMP + MurAc(oyl-L-Ala-D-gamma-Glu-L-Lys-D-Ala-D-Ala)-diphospho-undecaprenol (R05629, EC 2.7.8.13). Catalysed by phospho-N-acetylmuramoyl-pentapeptide-transferase: YC6258_02390.
- MurAc(oyl-L-Ala-D-gamma-Glu-L-Lys-D-Ala-D-Ala)-diphospho-undecaprenol <=> Undecaprenyl-diphospho-N-acetylmuramoyl-(N-acetylglucosamine)-L-alanyl-gamma-D-glutamyl-L-lysyl-D-alanyl-D-alanine. MurAc(oyl-L-Ala-D-gamma-Glu-L-Lys-D-Ala-D-Ala)-diphospho-undecaprenol + UDP-N-acetyl-alpha-D-glucosamine <=> Undecaprenyl-diphospho-N-acetylmuramoyl-(N-acetylglucosamine)-L-alanyl-gamma-D-glutamyl-L-lysyl-D-alanyl-D-alanine + UDP (R05662, EC 2.4.1.227). Catalysed by UDP-N-acetylglucosamine--N-acetylmuramyl-(pentapeptide) pyrophosphoryl-undecaprenol N-acetylglucosamine transferase: YC6258_02393.
- XTP <=> Xanthosine 5'-phosphate. XTP + H2O <=> Xanthosine 5'-phosphate + Diphosphate (R02720, EC 3.6.1.66). Catalysed by XTP/dITP diphosphohydrolase: YC6258_00865.
- Pantetheine <=> Pantetheine 4'-phosphate. ATP + Pantetheine <=> ADP + Pantetheine 4'-phosphate (R02971, EC 2.7.1.33). Catalysed by type III pantothenate kinase: YC6258_05579.
- 3-Mercaptolactate <=> Mercaptopyruvate. 3-Mercaptolactate + NAD+ <=> Mercaptopyruvate + NADH + H+ (R03104, EC 1.1.1.27). Catalysed by L-lactate dehydrogenase: YC6258_05923.
- UDP-N-acetylmuramoyl-L-alanine <=> UDP-N-acetylmuramate. ATP + UDP-N-acetylmuramate + L-Alanine <=> ADP + Orthophosphate + UDP-N-acetylmuramoyl-L-alanine (R03193, EC 6.3.2.8). Catalysed by UDP-N-acetylmuramate--alanine ligase: YC6258_02394.
- 2',3'-Cyclic AMP <=> 3'-AMP. 2',3'-Cyclic AMP + H2O <=> 3'-AMP (R03537, EC 3.1.4.16). Catalysed by 2',3'-cyclic-nucleotide 2'-phosphodiesterase / 3'-nucleotidase: YC6258_01713.
- 3'-AMP <=> Adenosine. 3'-AMP + H2O <=> Adenosine + Orthophosphate (R01562, EC 3.1.3.6). Catalysed by 2',3'-cyclic-nucleotide 2'-phosphodiesterase / 3'-nucleotidase: YC6258_01713.
- 2',3'-Cyclic UMP <=> 3'-UMP. 2',3'-Cyclic UMP + H2O <=> 3'-UMP (R03538, EC 3.1.4.16). Catalysed by 2',3'-cyclic-nucleotide 2'-phosphodiesterase / 3'-nucleotidase: YC6258_01713.
- 3'-UMP <=> Uridine. 3'-UMP + H2O <=> Uridine + Orthophosphate (R01877, EC 3.1.3.6). Catalysed by 2',3'-cyclic-nucleotide 2'-phosphodiesterase / 3'-nucleotidase: YC6258_01713.
- Carbamate <=> Carbamoyl phosphate. ATP + Carbamate <=> ADP + Carbamoyl phosphate (R01395, EC 6.3.5.5). Catalysed by carbamoyl-phosphate synthase large subunit: YC6258_00302; carbamoyl-phosphate synthase small subunit: YC6258_00301.
- L-Selenocysteine <=> L-Alanine + Hydrogen selenide. L-Selenocysteine + Reduced acceptor <=> Hydrogen selenide + L-Alanine + Acceptor (R03599, EC 4.4.1.16). Catalysed by cysteine desulfurase / selenocysteine lyase: YC6258_04732.
- Hydrogen selenide <=> Selenophosphoric acid. ATP + Hydrogen selenide + H2O <=> AMP + Selenophosphoric acid + Orthophosphate (R03595, EC 2.7.9.3). Catalysed by selenide, water dikinase: YC6258_01902.
- Glutaminyl-tRNA <=> L-Glutamine. ATP + L-Glutamine + tRNA(Gln) <=> AMP + Diphosphate + Glutaminyl-tRNA (R03652, EC 6.1.1.18). Catalysed by glutaminyl-tRNA synthetase: YC6258_01256.
- Phylloquinone <=> Phylloquinol. Phylloquinone + NADH + H+ <=> Phylloquinol + NAD+ (R03816, EC 1.6.5.2). Catalysed by NAD(P)H dehydrogenase (quinone): YC6258_00386, YC6258_03153; NAD(P)H dehydrogenase (quinone): YC6258_05755.
- Glutaminyl-tRNA <=> L-Glutamyl-tRNA(Gln). Glutaminyl-tRNA + L-Glutamate + Orthophosphate + ADP <=> L-Glutamyl-tRNA(Gln) + L-Glutamine + ATP + H2O (R03905, EC 6.3.5.7). Catalysed by aspartyl-tRNA(Asn)/glutamyl-tRNA(Gln) amidotransferase subunit A: YC6258_05269; aspartyl-tRNA(Asn)/glutamyl-tRNA(Gln) amidotransferase subunit B: YC6258_05270; aspartyl-tRNA(Asn)/glutamyl-tRNA(Gln) amidotransferase subunit C: YC6258_05268.
- 2',3'-Cyclic CMP <=> 3'-CMP. 2',3'-Cyclic CMP + H2O <=> 3'-CMP (R03929, EC 3.1.4.16). Catalysed by 2',3'-cyclic-nucleotide 2'-phosphodiesterase / 3'-nucleotidase: YC6258_01713.
- 3'-CMP <=> Cytidine. 3'-CMP + H2O <=> Cytidine + Orthophosphate (R02370, EC 3.1.3.6). Catalysed by 2',3'-cyclic-nucleotide 2'-phosphodiesterase / 3'-nucleotidase: YC6258_01713.
- 3-Hydroxyisovaleryl-CoA <=> 3-Methylcrotonyl-CoA. 3-Hydroxyisovaleryl-CoA <=> 3-Methylcrotonyl-CoA + H2O (R04137, EC 4.2.1.17). Catalysed by 3-hydroxyacyl-CoA dehydrogenase / enoyl-CoA hydratase / 3-hydroxybutyryl-CoA epimerase / enoyl-CoA isomerase: YC6258_03325.
- alpha-D-Galactosyl-(1->4)-beta-D-galactosyl-(1->4)-beta-D-glucosyl-(1<->1)-ceramide <=> Lactosylceramide. alpha-D-Galactosyl-(1->4)-beta-D-galactosyl-(1->4)-beta-D-glucosyl-(1<->1)-ceramide + H2O <=> D-Galactose + Lactosylceramide (R03618, EC 3.2.1.22). Catalysed by alpha-galactosidase: YC6258_03469; alpha-galactosidase: YC6258_03014, YC6258_04821.
- (2S,3S)-3-Hydroxy-2-methylbutanoyl-CoA <=> 2-Methylacetoacetyl-CoA. (2S,3S)-3-Hydroxy-2-methylbutanoyl-CoA + NAD+ <=> 2-Methylacetoacetyl-CoA + NADH + H+ (R04203, EC 1.1.1.35). Catalysed by 3-hydroxyacyl-CoA dehydrogenase / enoyl-CoA hydratase / 3-hydroxybutyryl-CoA epimerase / enoyl-CoA isomerase: YC6258_03325.
- (2S,3S)-3-Hydroxy-2-methylbutanoyl-CoA <=> 2-Methylbut-2-enoyl-CoA. (2S,3S)-3-Hydroxy-2-methylbutanoyl-CoA <=> 2-Methylbut-2-enoyl-CoA + H2O (R04204, EC 4.2.1.17). Catalysed by 3-hydroxyacyl-CoA dehydrogenase / enoyl-CoA hydratase / 3-hydroxybutyryl-CoA epimerase / enoyl-CoA isomerase: YC6258_03325.
- 2-Hydroxy-2-hydropyrone-4,6-dicarboxylate <=> 2-Pyrone-4,6-dicarboxylate. 2-Hydroxy-2-hydropyrone-4,6-dicarboxylate + NAD+ <=> 2-Pyrone-4,6-dicarboxylate + NADH + H+ (R04278, EC 1.1.1.312). Catalysed by 2-hydroxy-4-carboxymuconate semialdehyde hemiacetal dehydrogenase: YC6258_04095.
- 2-Pyrone-4,6-dicarboxylate <=> (1E)-4-Oxobut-1-ene-1,2,4-tricarboxylate. 2-Pyrone-4,6-dicarboxylate + H2O <=> (1E)-4-Oxobut-1-ene-1,2,4-tricarboxylate (R04277, EC 3.1.1.57). Catalysed by 2-pyrone-4,6-dicarboxylate lactonase: YC6258_04097.
- (1E)-4-Oxobut-1-ene-1,2,4-tricarboxylate <=> (1E,3E)-4-Hydroxybuta-1,3-diene-1,2,4-tricarboxylate (R07839, EC 5.3.2.8). Catalysed by 4-oxalomesaconate tautomerase: YC6258_04098.
- 2-Hydroxy-2-hydropyrone-4,6-dicarboxylate <=> 2-Pyrone-4,6-dicarboxylate. 2-Hydroxy-2-hydropyrone-4,6-dicarboxylate + NADP+ <=> 2-Pyrone-4,6-dicarboxylate + NADPH + H+ (R04279, EC 1.1.1.312). Catalysed by 2-hydroxy-4-carboxymuconate semialdehyde hemiacetal dehydrogenase: YC6258_04095.
- O-1-Alk-1-enyl-2-acyl-sn-glycero-3-phosphoethanolamine <=> 1-Alkenyl-2-acylglycerol. O-1-Alk-1-enyl-2-acyl-sn-glycero-3-phosphoethanolamine + H2O <=> 1-Alkenyl-2-acylglycerol + Ethanolamine phosphate (R07381, EC 3.1.4.3). Catalysed by phospholipase C: YC6258_04969.
- 4-Carboxy-4-hydroxy-2-oxoadipate <=> (1E)-4-Oxobut-1-ene-1,2,4-tricarboxylate. 4-Carboxy-4-hydroxy-2-oxoadipate <=> (1E)-4-Oxobut-1-ene-1,2,4-tricarboxylate + H2O (R04478, EC 4.2.1.83). Catalysed by 4-oxalmesaconate hydratase: YC6258_04966.
- Phenylpropanoate <=> trans-Cinnamate. Phenylpropanoate + NAD+ <=> trans-Cinnamate + NADH + H+ (R02252, EC 1.3.1.31). Catalysed by 2-enoate reductase: YC6258_02236.
- L-Selenocystathionine <=> Selenohomocysteine. L-Selenocystathionine + H2O <=> Selenohomocysteine + Ammonia + Pyruvate (R04941, EC 4.4.1.13). Catalysed by cysteine-S-conjugate beta-lyase: YC6258_03101.
- Selenohomocysteine <=> L-Selenomethionine. Selenohomocysteine + 5-Methyltetrahydropteroyltri-L-glutamate <=> L-Selenomethionine + Tetrahydropteroyltri-L-glutamate (R09365, EC 2.1.1.13, 2.1.1.14). Catalysed by 5-methyltetrahydrofolate--homocysteine methyltransferase: YC6258_03199; 5-methyltetrahydropteroyltriglutamate--homocysteine methyltransferase: YC6258_00128.
- L-Selenomethionine <=> Selenomethionyl-tRNA(Met). ATP + L-Selenomethionine + tRNA(Met) <=> AMP + Diphosphate + Selenomethionyl-tRNA(Met) (R04773, EC 6.1.1.10). Catalysed by methionyl-tRNA synthetase: YC6258_03867.
- 2',3'-Cyclic GMP <=> Guanosine 3'-phosphate. 2',3'-Cyclic GMP + H2O <=> Guanosine 3'-phosphate (R05135, EC 3.1.4.16). Catalysed by 2',3'-cyclic-nucleotide 2'-phosphodiesterase / 3'-nucleotidase: YC6258_01713.
- Guanosine 3'-phosphate <=> Guanosine. Guanosine 3'-phosphate + H2O <=> Guanosine + Orthophosphate (R02148, EC 3.1.3.6). Catalysed by 2',3'-cyclic-nucleotide 2'-phosphodiesterase / 3'-nucleotidase: YC6258_01713.
- trans-3-Chloroallyl aldehyde <=> trans-3-Chloro-2-propene-1-ol. trans-3-Chloro-2-propene-1-ol + NAD+ <=> trans-3-Chloroallyl aldehyde + NADH + H+ (R05233, EC 1.1.1.1). Catalysed by S-(hydroxymethyl)glutathione dehydrogenase / alcohol dehydrogenase: YC6258_04188; acetaldehyde dehydrogenase / alcohol dehydrogenase: YC6258_04924; alcohol dehydrogenase, propanol-preferring: YC6258_02120, YC6258_04088.
- cis-3-Chloroallyl aldehyde <=> cis-3-Chloro-2-propene-1-ol. cis-3-Chloro-2-propene-1-ol + NAD+ <=> cis-3-Chloroallyl aldehyde + NADH + H+ (R05234, EC 1.1.1.1). Catalysed by S-(hydroxymethyl)glutathione dehydrogenase / alcohol dehydrogenase: YC6258_04188; acetaldehyde dehydrogenase / alcohol dehydrogenase: YC6258_04924; alcohol dehydrogenase, propanol-preferring: YC6258_02120, YC6258_04088.
- Chloroacetic acid <=> Glycolate. Chloroacetic acid + H2O <=> Glycolate + Hydrochloric acid (R05287, EC 3.8.1.2). Catalysed by 2-haloacid dehalogenase: YC6258_00352.
- D-Galactarate <=> 5-Dehydro-4-deoxy-D-glucarate. D-Galactarate <=> 5-Dehydro-4-deoxy-D-glucarate + H2O (R05608, EC 4.2.1.42). Catalysed by galactarate dehydratase: YC6258_01849.
- Cobalt-precorrin 3 <=> Cobalt-precorrin 4. Cobalt-precorrin 3 + S-Adenosyl-L-methionine <=> Cobalt-precorrin 4 + S-Adenosyl-L-homocysteine (R05809, EC 2.1.1.131). Catalysed by precorrin-3B C17-methyltransferase / cobalt-factor III methyltransferase: YC6258_00117.
- L-Allothreonine <=> Glycine. L-Allothreonine <=> Glycine + Acetaldehyde (R06171, EC 4.1.2.48). Catalysed by threonine aldolase: YC6258_04973.
- (R,R)-Tartaric acid <=> 2-Hydroxy-3-oxosuccinate. (R,R)-Tartaric acid + NAD+ <=> 2-Hydroxy-3-oxosuccinate + NADH + H+ (R06180, EC 1.1.1.93). Catalysed by tartrate dehydrogenase/decarboxylase / D-malate dehydrogenase: YC6258_00707.
- 15(S)-HPETE <=> Arachidonate. Arachidonate + Oxygen <=> 15(S)-HPETE (R01593, EC 1.13.11.33). Catalysed by arachidonate 15-lipoxygenase: YC6258_04203.
- FADH2 <=> FAD. FADH2 + NAD+ <=> FAD + NADH + H+ (R09748, EC 1.5.1.36). Catalysed by 4-hydroxyphenylacetate 3-hydroxylase, reductase component: YC6258_05642.
- Reduced riboflavin <=> Riboflavin. Reduced riboflavin + NAD+ <=> Riboflavin + NADH + H+ (R09750, EC 1.5.1.36). Catalysed by 4-hydroxyphenylacetate 3-hydroxylase, reductase component: YC6258_05642.
- 1D-chiro-Inositol <=> 1-Keto-D-chiro-inositol. 1D-chiro-Inositol + NAD+ <=> 1-Keto-D-chiro-inositol + NADH + H+ (R09951, EC 1.1.1.369). Catalysed by myo-inositol 2-dehydrogenase / D-chiro-inositol 1-dehydrogenase: YC6258_01171, YC6258_01233.
- 1-Keto-D-chiro-inositol <=> 2,4,6/3,5-Pentahydroxycyclohexanone (R09952, EC 5.3.99.11). Catalysed by 2-keto-myo-inositol isomerase: YC6258_05341.
- Linamarin <=> Acetone cyanohydrin. Linamarin + H2O <=> Acetone cyanohydrin + beta-D-Glucose (R10040, EC 3.2.1.21). Catalysed by beta-glucosidase: YC6258_00326, YC6258_01587, YC6258_03584; beta-glucosidase: YC6258_00217, YC6258_02296.
- (S)-2-Aminobutanoate <=> 2-Oxobutanoate. (S)-2-Aminobutanoate + 2-Oxoglutarate <=> 2-Oxobutanoate + L-Glutamate (R10991, EC 2.6.1.42). Catalysed by branched-chain amino acid aminotransferase: YC6258_01867, YC6258_04611.
- (S)-2-Aminobutanoate <=> gamma-L-Glutamyl-L-2-aminobutyrate. ATP + L-Glutamate + (S)-2-Aminobutanoate <=> ADP + Orthophosphate + gamma-L-Glutamyl-L-2-aminobutyrate (R10993, EC 6.3.2.2). Catalysed by glutamate---cysteine ligase: YC6258_05717.
- gamma-L-Glutamyl-L-2-aminobutyrate <=> Ophthalmate. ATP + gamma-L-Glutamyl-L-2-aminobutyrate + Glycine <=> ADP + Orthophosphate + Ophthalmate (R10994, EC 6.3.2.3). Catalysed by glutathione synthase: YC6258_01424.
- Isomaltose <=> D-Glucose. Isomaltose + H2O <=> alpha-D-Glucose + D-Glucose (R01718, EC 3.2.1.10). Catalysed by oligo-1,6-glucosidase: YC6258_03021.
- Oxamate <=> Oxalate. Oxamate + H2O <=> Oxalate + Ammonia (R11617, EC 3.5.1.126). Catalysed by oxamate amidohydrolase: YC6258_01382.
- H. pylori KDO2-lipid IVA <=> Stearoyl-KDO2-lipid IVA. Octadecanoyl-[acyl-carrier protein] + H. pylori KDO2-lipid IVA <=> Stearoyl-KDO2-lipid IVA + Acyl-carrier protein (R12193, EC 2.3.1.-). Catalysed by Kdo2-lipid IVA lauroyltransferase/acyltransferase: YC6258_01871.
- (2R)-2-Hydroxy-4-(methylsulfanyl)butanoate <=> (2R)-4-(Dimethylsulfaniumyl)-2-hydroxybutanoate. S-Adenosyl-L-methionine + (2R)-2-Hydroxy-4-(methylsulfanyl)butanoate <=> S-Adenosyl-L-homocysteine + (2R)-4-(Dimethylsulfaniumyl)-2-hydroxybutanoate (R12666, EC 2.1.1.373). Catalysed by MTHB methyltransferase / DMSHB decarboxylase: YC6258_01362.
- (2R)-4-(Dimethylsulfaniumyl)-2-hydroxybutanoate <=> S,S-Dimethyl-beta-propiothetin (R13447). Catalysed by MTHB methyltransferase / DMSHB decarboxylase: YC6258_01362.
- Daidzin <=> Daidzein. Daidzin + H2O <=> Daidzein + beta-D-Glucose (R13051, EC 3.2.1.21). Catalysed by beta-glucosidase: YC6258_00326, YC6258_01587, YC6258_03584; beta-glucosidase: YC6258_00217, YC6258_02296.
- Acyl-[acyl-carrier protein] + Malonyl-[acyl-carrier protein] <=> 3-Oxoacyl-[acyl-carrier protein] + CO2 + Acyl-carrier protein (R02768, EC 2.3.1.179, 2.3.1.41). Catalysed by 3-oxoacyl-[acyl-carrier-protein] synthase I: YC6258_00335, YC6258_02618; 3-oxoacyl-[acyl-carrier-protein] synthase II: YC6258_03286, YC6258_05030, YC6258_05031.

Other genes on the map:
- YC6258_02569: cbb3-type cytochrome oxidase, subunit 1 [K00404; EC 7.1.1.9]
- YC6258_02568: cbb3-type cytochrome oxidase, cytochrome c subunit [K00405]
- YC6258_02566: cytochrome c, mono- and diheme variant [K00406]
- YC6258_02567: cbb3-type cytochrome oxidase, subunit 3 [K00407]
- YC6258_01949: rieske Fe-S protein [K00411; EC 7.1.1.8]
- YC6258_01950: cytochrome b subunit of the bc complex [K00412]
- YC6258_01951: cytochrome c1 [K00413]
- YC6258_05888: putative outer membrane lipoprotein [K00424; EC 7.1.1.7]
- YC6258_03158: fatty-acid desaturase [K00507; EC 1.14.19.1]
- YC6258_04755: fatty-acid desaturase [K00507; EC 1.14.19.1]
- YC6258_00744: F0F1-type ATP synthase, subunit a [K02108]
- YC6258_00746: F0F1-type ATP synthase, subunit b [K02109]
- YC6258_00745: F0F1-type ATP synthase, subunit c/Archaeal/vacuolar-type H+-ATPase, subunit K [K02110]
- YC6258_00748: F0F1-type ATP synthase, alpha subunit [K02111; EC 7.1.2.2, 7.2.2.1]
- YC6258_00750: F0F1-type ATP synthase, beta subunit [K02112; EC 7.1.2.2, 7.2.2.1]
- YC6258_00747: F0F1-type ATP synthase, delta subunit (mitochondrial oligomycin sensitivity protein) [K02113]
- YC6258_00751: F0F1-type ATP synthase, epsilon subunit (mitochondrial delta subunit) [K02114]
- YC6258_00749: F0F1-type ATP synthase, gamma subunit [K02115]
- YC6258_00726: cytochrome oxidase assembly factor [K02258]
- YC6258_00725: heme/copper-type cytochrome/quinol oxidase, subunit 1 [K02274; EC 7.1.1.9]
- YC6258_00724: heme/copper-type cytochrome/quinol oxidase, subunit 2 [K02275; EC 7.1.1.9]
- YC6258_00727: heme/copper-type cytochrome/quinol oxidase, subunit 3 [K02276; EC 7.1.1.9]
- YC6258_00519: 6-phosphogluconolactonase/Glucosamine-6-phosphate isomerase/deaminase [K02564; EC 3.5.99.6]
- YC6258_01869: ADP-heptose:LPS heptosyltransferase [K02841; EC 2.4.99.23]
- YC6258_02387: cell division protein FtsI/penicillin-binding protein 2 [K03587; EC 3.4.16.4]
- YC6258_01010: membrane carboxypeptidase (penicillin-binding protein) [K03814; EC 2.4.99.28]
- YC6258_03914: phenylpropionate dioxygenase and related ring-hydroxylating dioxygenase, large terminal subunit [K03862; EC 1.14.13.82]
- YC6258_03913: flavodoxin reductase (ferredoxin-NADPH reductase) family 1 [K03863]
- YC6258_04929: NADH dehydrogenase, FAD-containing subunit [K03885; EC 1.6.5.9]
- YC6258_01843: membrane carboxypeptidase (penicillin-binding protein) [K05365; EC 2.4.99.28, 3.4.16.4]
- YC6258_01045: membrane carboxypeptidase/penicillin-binding protein [K05366; EC 2.4.99.28, 3.4.16.4]
- YC6258_00788: membrane carboxypeptidase/penicillin-binding protein PbpC [K05367; EC 2.4.99.28]
- YC6258_04995: membrane carboxypeptidase/penicillin-binding protein PbpC [K05367; EC 2.4.99.28]
- YC6258_02426: cell division protein FtsI/penicillin-binding protein 2 [K05515; EC 3.4.16.4]
- YC6258_02479: D-alanyl-D-alanine carboxypeptidase [K07258; EC 3.4.16.4]
- YC6258_03663: signal transduction histidine kinase [K08738]
- YC6258_01225: putative lipid carrier protein [K24843]
- YC6258_00564: N-acyl-D-glucosamine 2-epimerase [K29027; EC 5.3.1.7]
- YC6258_01834: 2-keto-4-pentenoate hydratase/2-oxohepta-3-ene-1,7-dioic acid hydratase (catechol pathway) [K29029; EC 5.3.2.2]

Modules complete in this genome:
- Valine/isoleucine biosynthesis, pyruvate => valine / 2-oxobutanoate => isoleucine (M00019)
- Serine biosynthesis, glycerate-3P => serine (M00020)
- Cysteine biosynthesis, serine => cysteine (M00021)
- Shikimate pathway, phosphoenolpyruvate + erythrose-4P => chorismate (M00022)
- Tryptophan biosynthesis, chorismate => tryptophan (M00023)
- Tetrahydrofolate biosynthesis, GTP => THF (M00126)
- Fumarate reductase, prokaryotes (M00150)
- Histidine biosynthesis, PRPP => histidine (M00026)
- Pyrimidine degradation, uracil => beta-alanine, thymine => 3-aminoisobutanoate (M00046)
- De novo purine biosynthesis, PRPP + glutamine => IMP (M00048)
- Adenine ribonucleotide biosynthesis, IMP => ADP,ATP (M00049)
- Guanine ribonucleotide biosynthesis, IMP => GDP,GTP (M00050)
- De novo pyrimidine biosynthesis, glutamine (+ PRPP) => UMP (M00051)
- Pyrimidine ribonucleotide biosynthesis, UMP => UDP/UTP,CDP/CTP (M00052)
- Cytochrome c oxidase, cbb3-type (M00156)
- Ectoine biosynthesis, aspartate => ectoine (M00033)
- Deoxyribonucleotide biosynthesis, ADP/GDP/CDP/UDP => dATP/dGTP/dCTP/dUTP (M00053)
- beta-Oxidation, acyl-CoA synthesis (M00086)
- Glucuronate degradation, glucuronate => pyruvate + glyceraldehyde-3P (M00061)
- CMP-KDO biosynthesis, ribulose-5P => CMP-KDO (M00063)
- Cytochrome bd ubiquinol oxidase (M00153)
- Histidine degradation, histidine => N-formiminoglutamate => glutamate (M00045)
- Succinate dehydrogenase, prokaryotes (M00149)
- Citrate cycle, first carbon oxidation, oxaloacetate => 2-oxoglutarate (M00010)
- Citrate cycle, second carbon oxidation, 2-oxoglutarate => oxaloacetate (M00011)
- Glyoxylate cycle (M00012)
- Glycolysis, core module involving three-carbon compounds (M00002)
- Gluconeogenesis, oxaloacetate => fructose-6P (M00003)
- Pentose phosphate pathway (Pentose phosphate cycle) (M00004)
- PRPP biosynthesis, ribose-5P => PRPP (M00005)
- Pentose phosphate pathway, oxidative phase, glucose-6P => ribulose-5P (M00006)
- Glycolysis (Embden-Meyerhof pathway), glucose => pyruvate (M00001)
- NAD biosynthesis, aspartate => quinolinate => NAD (M00115)
- Menaquinone biosynthesis, chorismate (+ polyprenyl-PP) => menaquinol (M00116)
- Glutathione biosynthesis, glutamate => glutathione (M00118)
- Pantothenate biosynthesis, valine/L-aspartate => pantothenate (M00119)
- Pentose phosphate pathway, non-oxidative phase, fructose-6P => ribose-5P (M00007)
- Entner-Doudoroff pathway, glucose-6P => glyceraldehyde-3P + pyruvate (M00008)
- Citrate cycle (TCA cycle, Krebs cycle) (M00009)
- Proline biosynthesis, glutamate => proline (M00015)
- Lysine biosynthesis, succinyl-DAP pathway, aspartate => lysine (M00016)
- Threonine biosynthesis, aspartate => homoserine => threonine (M00018)
- Coenzyme A biosynthesis, pantothenate => CoA (M00120)
- Heme biosynthesis, plants and bacteria, glutamate => heme (M00121)
- Biotin biosynthesis, pimeloyl-ACP/CoA => biotin (M00123)
- Cytochrome bc1 complex respiratory unit (M00151)
- Cytochrome c oxidase, prokaryotes (M00155)
- UDP-Glc biosynthesis, Glc => UDP-Glc (M00549)
- Betaine biosynthesis, choline => betaine (M00555)
- Glycine cleavage system (M00621)
- Galactose degradation, Leloir pathway, galactose => alpha-D-glucose-1P (M00632)
- UDP-Gal biosynthesis, Gal => UDP-Gal (M00554)
- Dissimilatory nitrate reduction, nitrate => ammonia (M00530)
- Isoleucine biosynthesis, threonine => 2-oxobutanoate => isoleucine (M00570)
- Galacturonate degradation, bacteria, galacturonate => pyruvate + glyceraldehyde-3P (M00631)
- F-type ATPase, prokaryotes and chloroplasts (M00157)
- Leucine biosynthesis, 2-oxoisovalerate => 2-oxoisocaproate (M00432)
- Fatty acid biosynthesis, initiation (M00082)
- Fatty acid biosynthesis, elongation (M00083)
- CAM (Crassulacean acid metabolism), dark (M00168)
- Pyruvate oxidation, pyruvate => acetyl-CoA (M00307)
- Phosphatidylethanolamine (PE) biosynthesis, PA => PS => PE (M00093)
- Nitrogen fixation, nitrogen => ammonia (M00175)
- Arginine biosynthesis, ornithine => arginine (M00844)
- Siroheme biosynthesis, glutamyl-tRNA => siroheme (M00846)
- Glycogen degradation, glycogen => glucose-6P (M00855)
- dTDP-L-Rha biosynthesis, Glc-1P => dTDP-L-Rha (M00793)
- Glycogen biosynthesis, glucose-1P => glycogen/starch (M00854)
- Arginine succinyltransferase pathway, arginine => glutamate (M00879)
- Lipoic acid biosynthesis, plants and bacteria, octanoyl-ACP => dihydrolipoyl-E2/H (M00881)
- Molybdenum cofactor biosynthesis, GTP => molybdenum cofactor (M00880)
- Pyrimidine deoxyribonucleotide biosynthesis, UDP => dTTP (M00938)
- Betaine degradation, bacteria, betaine => pyruvate (M00975)
- Proline degradation, proline => glutamate (M00970)
- Guanine ribonucleotide degradation, GMP => Urate (M00959)
- UDP-GlcNAc biosynthesis, prokaryotes, Fru-6P => UDP-GlcNAc (M00909)
- Adenine ribonucleotide degradation, AMP => Urate (M00958)
- UDP-MurNAc biosynthesis, Fru-6P => UDP-MurNAc (M00995)
- PreQ1 biosynthesis, GTP => 7-Aminomethyl-7-deazaguanine (M00988)
- UDP-GlcA/GalA biosynthesis, UDP-Glc => UDP-GlcA => UDP-GalA (M00999)
- Methylcitrate cycle (M00982)
- GDP-Man biosynthesis, Fru-6P => GDP-Man (M01000)
- GDP-6-deoxy-Tal biosynthesis, GDP-Man => GDP-6-deoxy-Tal (M01019)

Related pathways:
- Glycolysis / Gluconeogenesis; Citrate cycle (TCA cycle); Pentose phosphate pathway; Pentose and glucuronate interconversions; Fructose and mannose metabolism; Galactose metabolism; Ascorbate and aldarate metabolism; Fatty acid biosynthesis; Fatty acid degradation; Mycolic acid biosynthesis; Ubiquinone and other terpenoid-quinone biosynthesis; Oxidative phosphorylation; Arginine biosynthesis; Purine metabolism; Pyrimidine metabolism; Alanine, aspartate and glutamate metabolism; Glycine, serine and threonine metabolism; Monobactam biosynthesis; Cysteine and methionine metabolism; Valine, leucine and isoleucine degradation; Valine, leucine and isoleucine biosynthesis; Lysine biosynthesis; Lysine degradation; Arginine and proline metabolism; Carbapenem biosynthesis; Histidine metabolism; Tyrosine metabolism; Phenylalanine metabolism; Chlorocyclohexane and chlorobenzene degradation; Benzoate degradation; Fluorobenzoate degradation; Tryptophan metabolism; Phenylalanine, tyrosine and tryptophan biosynthesis; Novobiocin biosynthesis; beta-Alanine metabolism; Taurine and hypotaurine metabolism; Selenocompound metabolism; Cyanoamino acid metabolism; D-Amino acid metabolism; Glutathione metabolism; Starch and sucrose metabolism; Other glycan degradation; Amino sugar and nucleotide sugar metabolism; Streptomycin biosynthesis; Polyketide sugar unit biosynthesis; Acarbose and validamycin biosynthesis; Lipopolysaccharide biosynthesis; O-Antigen nucleotide sugar biosynthesis; Exopolysaccharide biosynthesis; Peptidoglycan biosynthesis; Teichoic acid biosynthesis; Glycerolipid metabolism; Inositol phosphate metabolism; Glycerophospholipid metabolism; Arachidonic acid metabolism; alpha-Linolenic acid metabolism; Sphingolipid metabolism; Pyruvate metabolism; Xylene degradation; Toluene degradation; Chloroalkane and chloroalkene degradation; Naphthalene degradation; Aminobenzoate degradation; Glyoxylate and dicarboxylate metabolism; Propanoate metabolism; Styrene degradation; Butanoate metabolism; C5-Branched dibasic acid metabolism; One carbon pool by folate; Methane metabolism; Carbon fixation by Calvin cycle; Other carbon fixation pathways; Thiamine metabolism; Riboflavin metabolism; Vitamin B6 metabolism; Nicotinate and nicotinamide metabolism; Pantothenate and CoA biosynthesis; Biotin metabolism; Lipoic acid metabolism; Folate biosynthesis; Atrazine degradation; Porphyrin metabolism; Terpenoid backbone biosynthesis; Limonene degradation; Pinene, camphor and geraniol degradation; Nitrogen metabolism; Sulfur metabolism; Caprolactam degradation; Degradation of flavonoids; Biosynthesis of various alkaloids; Biosynthesis of various plant secondary metabolites; Biosynthesis of unsaturated fatty acids; Biosynthesis of siderophore group nonribosomal peptides; Biosynthesis of vancomycin group antibiotics
